AGORA 1.03 Brachyspira pilosicoli B2904: genome-scale metabolic model of Brachyspira pilosicoli B2904
AGORA reconstructs the metabolism of human gut microbes semi-automatically (Magnusdottir et al. 2017, PMID 27893703).

The model has 1195 reactions, 1078 metabolites and 721 genes. Metabolites by compartment: cytosol 944, extracellular space 134.

Subsystems (reactions, genes):
- Transport, extracellular: 144, 104
- Exchange/demand reaction: 142, 107
- Glycerophospholipid metabolism: 135, 16
- Fatty acid synthesis: 104, 13
- Nucleotide interconversion: 66, 32
- Glycolysis/gluconeogenesis: 31, 39
- Lipopolysaccharide biosynthesis: 30, 16
- Valine, leucine, and isoleucine metabolism: 26, 21
- Pyrimidine synthesis: 24, 16
- Arginine and proline metabolism: 21, 25
- Folate metabolism: 21, 14
- Cell wall biosynthesis: 20, 22
- Peptide metabolism: 18, 8
- Glycine, serine, alanine, and threonine metabolism: 17, 21
- Pyruvate metabolism: 16, 21
- Aminosugar metabolism: 16, 20
- Methionine and cysteine metabolism: 16, 18
- Pentose phosphate pathway: 16, 19
- Pentose and glucuronate interconversions: 14, 16
- Starch and sucrose metabolism: 14, 13
- Terpenoid backbone biosynthesis: 14, 8
- Pyrimidine catabolism: 14, 12
- Fructose and mannose metabolism: 14, 15
- Vitamin B2 metabolism: 13, 11
- NAD metabolism: 13, 15
- Phenylalanine metabolism: 12, 15
- CoA synthesis: 11, 8
- Purine catabolism: 11, 12
- Purine synthesis: 11, 9
- Citric acid cycle: 10, 12
- Fatty acid oxidation: 9, 8
- Vitamin B12 metabolism: 9, 4
- Urea cycle: 8, 9
- Thiamine metabolism: 8, 11
- Glyoxylate and dicarboxylate metabolism: 8, 9
- Propanoate metabolism: 7, 9
- Lysine metabolism: 7, 8
- Reactions with no subsystem: 7, 18
- Butanoate metabolism: 6, 4
- Vitamin B6 metabolism: 6, 6
- Tryptophan metabolism: 6, 5
- Alanine and aspartate metabolism: 6, 7
- Biotin metabolism: 6, 7
- Ubiquinone and other terpenoid-quinone biosynthesis: 6, 2
- Histidine metabolism: 6, 8
- Plant polysaccharide degradation: 6, 6
- Glutamate metabolism: 6, 12
- Tyrosine metabolism: 5, 10
- Glutathione metabolism: 5, 11
- Galactose metabolism: 5, 9
- Unassigned: 5, 6
- beta-Alanine metabolism: 4, 3
- Nucleotide salvage pathway: 4, 3
- Cholesterol metabolism: 4, 2
- Ascorbate and aldarate metabolism: 3, 4
- Inositol phosphate metabolism: 3, 1
- ROS detoxification: 3, 4
- Aminobenzoate degradation: 2, 2
- Heme synthesis: 2, 4
- Nucleotide sugar metabolism: 2, 2
- Miscellaneous: 2, 1
- Others: 2, 4
- Selenoamino acid metabolism: 2, 2
- Sulfur metabolism: 2, 6
- Benzoate degradation: 1, 1
- tRNA Charging: 1, 1
- Tetrahydrobiopterin metabolism: 1, 1
- Biosynthesis of siderophore group nonribosomal peptides: 1, 1
- Squalene and cholesterol synthesis: 1, 1
- O-Glycan degradation: 1, 1
- Vitamin A metabolism: 1, 6
- Carbon fixation in photosynthetic organisms: 1, 2
- Bile acid synthesis: 1, 6

Biomass reaction biomass239: 0.0030965 10-Formyltetrahydrofolate + 0.0030965 2-Demethylmenaquinone 8 + 0.0030965 5-Methyltetrahydrofolate + 0.0030965 acyl carrier protein + 0.025011 Peptidoglycan polymer (n subunits) + 0.0030965 Adenosylcobalamin + 0.42793 L-alanine + 0.0030965 S-Adenosyl-L-methionine + 0.2467 L-argininium(1+) + 0.20083 L-asparagine + 0.20083 L-aspartate(1-) + 40.1102 ATP + 0.0030965 calcium(2+) + 0.0030965 Chloride + 0.010648 cardiolipin (tetraoctadecanoyl, n-C18:0) + 0.010648 cardiolipin (14-methyl-hexadecanoyl, anteiso-C17) + 0.010648 cardiolipin (15-methyl-hexadecanoyl, iso-C17) + 0.0030965 Coenzyme A + 0.0030965 Co2+ + 0.025011 core oligosaccharide lipid A + 0.084104 CTP + 0.0030965 Cu2+ + 0.076146 L-cysteine + 0.023143 dATP + 0.0089053 dCTP + 0.0089053 dGTP + DNA replication + 0.023143 dTTP + 0.0030965 Flavin adenine dinucleotide oxidized + 0.0030965 Fe2+ + 0.0030965 Fe3+ + 0.21909 L-glutamine + 0.21909 L-glutamate(1-) + 0.50987 Glycine + 0.0030965 Reduced glutathione + 0.13541 GTP + 35.5403 Water + 0.079264 L-histidine + 0.2418 L-isoleucine + 0.0030965 potassium + 0.37539 L-leucine + 0.28544 L-lysinium(1+) + 0.1278 L-methionine + 0.0030965 magnesium + 0.0030965 Mn2+ + 0.0030965 Menaquinone 8 + 0.0030965 Nicotinamide adenine dinucleotide + 0.0030965 Nicotinamide adenine dinucleotide phosphate + 0.010648 phosphatidylethanolamine (dioctadecanoyl, n-C18:0) + 0.010648 Phosphatidylethanolamine (14-methyl-hexadecanoyl, anteiso-C17) + 0.010648 Phosphatidylethanolamine (15-methyl-hexadecanoyl, iso-C17) + 0.010648 Phosphatidylglycerol (dioctadecanoyl, n-C18:0) + 0.010648 Phosphatidylglycerol (14-methyl-hexadecanoyl, anteiso-C17) + 0.010648 Phosphatidylglycerol (15-methyl-hexadecanoyl, iso-C17) + 0.15452 L-phenylalanine + 0.0030965 Protoheme + 0.18435 L-proline + Protein biosynthesis + 0.0030965 Putrescine + 0.0030965 Pyridoxal 5-phosphate + 0.0030965 Ubiquinone-8 + 0.0030965 Riboflavin + RNA transcription + 0.17946 L-serine + 0.0030965 Siroheme + 0.0030965 sulfate + 0.0030965 Spermidine + 0.0030965 5,6,7,8-Tetrahydrofolate + 0.0030965 Thiamine diphosphate + 0.21107 L-threonine + 0.047202 L-tryptophan + 0.12068 L-tyrosine + 0.025011 Undecaprenyl diphosphate + 0.090832 UTP + 0.35223 L-valine + 0.0030965 Zinc => 0.025011 Peptidoglycan polymer (n-1 subunits) + 40 ADP + 0.0030965 apoprotein + Produced biomass + 0.0030965 Cobinamide + 0.0030965 5,6-Dimethylbenzimidazole + 40 proton + 39.9969 hydrogenphosphate + 0.48462 Diphosphate